One subsystem of ecModel (SysBioChalmers/EnzymeConstrained_humanModels), a genome-scale metabolic model of Homo sapiens: 12 reactions and 8 genes.

reaction | equation | compartment | EC | gene rule | PMID
(No1) | LacCer pool [Golgi apparatus] + UDP-N-acetylglucosamine [Golgi apparatus] + 0.00029869 prot_Q9BYG0 [extracellular] → H+ [Golgi apparatus] + lc3Cer [Golgi apparatus] + UDP [Golgi apparatus] | several | - | B3GNT5 | -
(No1) | lc3Cer [Golgi apparatus] + UDP-galactose [Golgi apparatus] + 5.4616e-08 prot_Q9Y2C3 [extracellular] → H+ [Golgi apparatus] + lc4Cer [Golgi apparatus] + UDP [Golgi apparatus] | several | - | B3GALT5 | -
(arm) | CMP-N-acetylneuraminate + lc4Cer → pmet_HMR_8318 | Golgi apparatus | - | ST3GAL4 or ST3GAL3 | -
(No1) | 0.00047081 prot_Q11206 [extracellular] + pmet_HMR_8318 [Golgi apparatus] → acngalacglcgalgluside heparan sulfate [Golgi apparatus] + CMP [Golgi apparatus] | several | - | ST3GAL4 | -
(No2) | 8.6806e-06 prot_Q11203 [extracellular] + pmet_HMR_8318 [Golgi apparatus] → acngalacglcgalgluside heparan sulfate [Golgi apparatus] + CMP [Golgi apparatus] | several | - | ST3GAL3 | -
(No1) | lc3Cer [Golgi apparatus] + UDP-galactose [Golgi apparatus] + 0.0015694 prot_Q9Y2A9 [extracellular] → H+ [Golgi apparatus] + lactoneotetraosylceramide [Golgi apparatus] + UDP [Golgi apparatus] | several | - | B3GNT3 | -
(No1) | lactoneotetraosylceramide [Golgi apparatus] + UDP-N-acetylglucosamine [Golgi apparatus] + 0.0015694 prot_Q9NY97 [extracellular] → H+ [Golgi apparatus] + nLc5Cer [Golgi apparatus] + UDP [Golgi apparatus] | several | - | B3GNT2 | -
UDP-GlcNac:Betagal Beta-1, 3-N-Acetylglucosaminyltransferase 3, Golgi Apparatus (No1) | nLc5Cer [Golgi apparatus] + UDP-galactose [Golgi apparatus] + 0.0015694 prot_Q9Y2A9 [extracellular] → H+ [Golgi apparatus] + nLc6Cer [Golgi apparatus] + UDP [Golgi apparatus] | several | - | B3GNT3 | -
(No1) | nLc6Cer [Golgi apparatus] + UDP-N-acetylglucosamine [Golgi apparatus] + 0.0015694 prot_Q9NY97 [extracellular] → H+ [Golgi apparatus] + nLc7Cer [Golgi apparatus] + UDP [Golgi apparatus] | several | - | B3GNT2 | -
(No1) | nLc6Cer [Golgi apparatus] + UDP-N-acetylglucosamine [Golgi apparatus] + 0.003781 prot_Q8N0V5 [extracellular] → G00077 [Golgi apparatus] + H+ [Golgi apparatus] + UDP [Golgi apparatus] | several | - | GCNT2 | -
(No1) | CMP-N-acetylneuraminate [Golgi apparatus] + nLc6Cer [Golgi apparatus] + 0.00047081 prot_Q9Y274 [extracellular] → CMP [Golgi apparatus] + H+ [Golgi apparatus] + VI3NeuAc-nLc6Cer [Golgi apparatus] | several | - | ST3GAL6 | -
(No1) | CMP-N-acetylneuraminate [Golgi apparatus] + lactoneotetraosylceramide [Golgi apparatus] + 0.00047081 prot_Q9Y274 [extracellular] → CMP [Golgi apparatus] + H+ [Golgi apparatus] + sialyl-3-paragloboside [Golgi apparatus] | several | - | ST3GAL6 | -

Genes: B3GNT5, B3GALT5, B3GNT3, B3GNT2, GCNT2, ST3GAL4, ST3GAL3, ST3GAL6

Subsystem: Blood group biosynthesis